O-Antigen nucleotide sugar biosynthesis - Bifidobacterium longum subsp. infantis 157F
KEGG pathway blf00541
Organism: Bifidobacterium longum subsp. infantis 157F (Prokaryotes > Bacteria > Actinomycetota > Bifidobacterium)
The steps and any description are KEGG's general ones. This genome's genes are matched to them by orthology.
Class: Metabolism > Glycan biosynthesis and metabolism

dTDP-L-Rha biosynthesis, Glc-1P => dTDP-L-Rha (module M00793, complete in this genome):
(1) D-Glucose 1-phosphate => dTDP-glucose. dTTP + D-Glucose 1-phosphate <=> Diphosphate + dTDP-glucose (R02328, EC 2.7.7.24). Catalysed by glucose-1-phosphate thymidylyltransferase: BLIF_1874.
(2) dTDP-glucose => dTDP-4-oxo-6-deoxy-D-glucose. dTDP-glucose <=> dTDP-4-oxo-6-deoxy-D-glucose + H2O (R06513, EC 4.2.1.46). Catalysed by dTDP-glucose 4,6-dehydratase: BLIF_1876.
(3) dTDP-4-oxo-6-deoxy-D-glucose <=> dTDP-4-dehydro-beta-L-rhamnose (R06514, EC 5.1.3.13). Catalysed by dTDP-4-dehydrorhamnose 3,5-epimerase/reductase: BLIF_1875.
(4) dTDP-4-dehydro-beta-L-rhamnose => dTDP-L-rhamnose. dTDP-L-rhamnose + NADP+ <=> dTDP-4-dehydro-beta-L-rhamnose + NADPH + H+ (R02777, EC 1.1.1.133). Catalysed by dTDP-4-dehydrorhamnose 3,5-epimerase/reductase: BLIF_1875.

Further reactions:
- D-Glucose 1-phosphate <=> UDP-glucose. UTP + D-Glucose 1-phosphate <=> Diphosphate + UDP-glucose (R00289, EC 2.7.7.9). Catalysed by UTP--glucose-1-phosphate uridylyltransferase: BLIF_1010.
- N-Acetyl-alpha-D-glucosamine 1-phosphate => UDP-N-acetyl-alpha-D-glucosamine. UTP + N-Acetyl-alpha-D-glucosamine 1-phosphate <=> Diphosphate + UDP-N-acetyl-alpha-D-glucosamine (R00416, EC 2.7.7.23). Catalysed by bifunctional UDP-N-acetylglucosamine pyrophosphorylase / glucosamine-1-phosphate N-acetyltransferase: BLIF_0668.

Modules complete in this genome:
- dTDP-L-Rha biosynthesis, Glc-1P => dTDP-L-Rha (M00793)
